iCW773_fyc (ziyuanzu/PYF): Pentose phosphate pathway
Organism: Corynebacterium glutamicum ATCC 13032
8 reactions and 7 genes.
The model file names no subsystems; reactions are grouped by the subsystem or pathway that their identifiers have in BiGG, VMH, KEGG or MetaCyc, so a group may be only a fragment of its pathway.

- D_Glucose 6-phosphate + NADP+ => 6-phospho D glucono-1,5 Lactone + H+ + NADPH in the cytosol. glucose 6-phosphate dehydrogenase (EC 1.1.1.363, 1.1.1.49), encoded by cg1778.
- 6-phospho D glucono-1,5 Lactone + H2O => 6-Phospho D gluconate + H+ in the cytosol. 6-phosphogluconolactonase (EC 3.1.1.31), encoded by cg1780.
- 6-Phospho D gluconate + NADP+ => CO2 + NADPH + D_Ribulose 5-phosphate in the cytosol. phosphogluconate dehydrogenase (EC 1.1.1.351, 1.1.1.44), encoded by cg1643.
- D_Ribulose 5-phosphate => D_Xylulose 5-phosphate in the cytosol. ribulose 5-phosphate 3-epimerase (EC 5.1.3.1), encoded by cg1801.
- alpha_D_Ribose 5-phosphate + D_Xylulose 5-phosphate => Glyceraldehyde 3-phosphate + Sedoheptulose 7-phosphate in the cytosol. transketolase (EC 2.2.1.1), encoded by cg1774.
- Glyceraldehyde 3-phosphate + Sedoheptulose 7-phosphate => D_Erythrose 4-phosphate + D_Fructose 6-phosphate in the cytosol. transaldolase (EC 2.2.1.2), encoded by cg1776.
- D_Erythrose 4-phosphate + D_Xylulose 5-phosphate => D_Fructose 6-phosphate + Glyceraldehyde 3-phosphate in the cytosol. transketolase (EC 2.2.1.1), encoded by cg1776.
- D_Ribulose 5-phosphate => alpha_D_Ribose 5-phosphate in the cytosol. ribose-5-phosphate isomerase (EC 5.3.1.6), encoded by cg2658.

Genes: cg1778, cg1643, cg1780, cg1801, cg2658, cg1776, cg1774